1440772.3 (emmamglass/Bacterial_Pathogens_GENRE_Database): Folate biosynthesis
Organism: Streptococcus pyogenes STAB901
14 reactions and 11 genes.
The model file names no subsystems; reactions are grouped by the subsystem or pathway that their identifiers have in BiGG, VMH, KEGG or MetaCyc, so a group may be only a fragment of its pathway.
The model names genes by KEGG entries, such as spyh:L897_08490. These are probably homologs, not this organism's own genes.

1. Aminodeoxychorismate Synthase, EC 2.6.1.85
   Chorismate + L-Glutamine ⇌ ADC + L-Glutamate  (cytosol)
   Genes: spyh:L897_08490 or spb:M28_Spy1682

2. Folylpolyglutamate synthase, EC 6.3.2.17
   ATP + L-Glutamate + Tetrahydrofolate ⇌ THF-L-glutamate + ADP + Phosphate + H+  (cytosol)
   Genes: spg:SpyM3_0758 or spyo:STAB901_03410

3. Tetrahydrofolyl-[Glu](n):L-glutamate gamma-ligase (ADP-forming), EC 6.3.2.17
   ATP + L-Glutamate ⇌ ADP + Phosphate + THF-L-glutamate  (cytosol)
   Genes: spg:SpyM3_0758 or spyo:STAB901_03410

4. 7,8-dihydrofolate synthetase, EC 6.3.2.12, 6.3.2.17
   ATP + L-Glutamate + Dihydropteroate → ADP + Phosphate + H+ + Dihydrofolate  (cytosol)
   Genes: spg:SpyM3_0758 or spyo:STAB901_03410

5. Aminodeoxychorismate Lyase, EC 4.1.3.38
   ADC → ABEE + Pyruvate + H+  (cytosol)
   Genes: spyh:L897_08490 or spb:M28_Spy1682

6. (2-amino-4-hydroxy-7,8-dihydropteridin-6-yl)methyl-diphosphate:4-aminobenzoate 2-amino-4-hydroxydihydropteridine-6-methenyltransferase, EC 2.5.1.15
   ABEE + 2-Amino-4-hydroxy-6-hydroxymethyl-7-8-dihydropteridinediphosphate → Dihydropteroate + PPi  (cytosol)
   Genes: spm:spyM18_1060 or spy:SPy_1098

7. 2-Amino-4-hydroxy-6-hydroxymethyl-7,8-dihydropteridine:4-, EC 2.5.1.15
   ABEE + 6-hydroxymethyl dihydropterin ⇌ H2O + Dihydropteroate  (cytosol)
   Genes: spm:spyM18_1060 or spy:SPy_1098

8. Gtp 8,9-Hydrolase, EC 3.5.4.16
   H2O + GTP → Formamidopyrimidine nucleoside triphosphate + H+  (cytosol)
   Genes: spya:A20_0860 or fva:FV113G1_34140

9. Formamidopyrimidine Nucleoside Triphosphate Amidohydrolase, EC 3.5.4.16
   H2O + Formamidopyrimidine nucleoside triphosphate ⇌ 2,5-Diaminopyrimidine nucleoside triphosphate + Formate + H+  (cytosol)
   Genes: spya:A20_0860 or fva:FV113G1_34140

10. 2,5-Diaminopyrimidine Nucleoside Triphosphate Mutase, EC 3.5.4.16
   2,5-Diaminopyrimidine nucleoside triphosphate ⇌ 2,5-Diamino-6-(5'-triphosphoryl-3',4'-trihydroxy-2'-oxopentyl)- amino-4-oxopyrimidine  (cytosol)
   Genes: spya:A20_0860 or fva:FV113G1_34140

11. 2-Amino-4-Hydroxy-6-(Erythro-1,2,3-Trihydroxypropyl) Dihydropteridine Triphosphate Hydrolase, EC 3.5.4.16
   2,5-Diamino-6-(5'-triphosphoryl-3',4'-trihydroxy-2'-oxopentyl)- amino-4-oxopyrimidine → 7,8-Dihydroneopterin 3'-triphosphate + H2O  (cytosol)
   Genes: spya:A20_0860 or fva:FV113G1_34140

12. Dihydroneopterin Aldolase, EC 4.1.2.25
   Dihydroneopterin ⇌ Glycolaldehyde + 6-hydroxymethyl dihydropterin  (cytosol)
   Genes: sph:MGAS10270_Spy0939

13. 2-amino-4-hydroxy-6-hydroxymethyldihydropteridine diphosphokinase, EC 2.7.6.3
   6-hydroxymethyl dihydropterin + ATP ⇌ 2-Amino-4-hydroxy-6-hydroxymethyl-7-8-dihydropteridinediphosphate + AMP + 2 H+  (cytosol)
   Genes: spy:SPy_1100

14. 7-Aminomethyl-7-Carbaguanine:Nadp+ Oxidoreductase, EC 1.7.1.13
   2 NADP + Base Q ⇌ 7-Cyano-7-deazaguanine + 2 NADPH + 3 H+  (cytosol)
   Genes: llo:LLO_0515